A KEGG organism pathway
Organism: Thauera humireducens Piv1 (Prokaryotes > Bacteria > Betaproteobacteria > Thauera)
The steps and any description are KEGG's general ones. This genome's genes are matched to them by orthology.

[Reaction sequence 1]
1. Nitrate => Nitrite. Nitrite + Acceptor + H2O <=> Nitrate + Reduced acceptor (R00798, EC 1.7.99.-). Catalysed by nitrate reductase (cytochrome): napA (C4PIVTH_1227); nitrate reductase (cytochrome), electron transfer subunit: napB (C4PIVTH_1224).
* Alternative to step 1: Nitrate => Nitrite. 2 Ferrocytochrome + Nitrate <=> 2 Ferricytochrome + Nitrite + H2O (R03071, EC 1.9.6.1). Catalysed by nitrate reductase (cytochrome): napA.
2. Nitrite => Nitric oxide. Nitric oxide + H2O + Ferricytochrome c <=> Nitrite + Ferrocytochrome c + H+ (R00783, EC 1.7.2.1). Catalysed by nitrite reductase (NO-forming) / hydroxylamine reductase: nirS (C4PIVTH_2983), nirS (C4PIVTH_3931). Alternatively: Nitric oxide + H2O + Oxidized azurin <=> Nitrite + Reduced azurin + H+ (R00785, EC 1.7.2.1). Catalysed by nitrite reductase (NO-forming) / hydroxylamine reductase: nirS.
3. Nitric oxide => Nitrous oxide. 2 Nitric oxide + 2 Ferrocytochrome c + 2 H+ <=> Nitrous oxide + 2 Ferricytochrome c + H2O (R00294, EC 1.7.2.5). Catalysed by nitric oxide reductase subunit C: norC (C4PIVTH_3905); nitric oxide reductase subunit B: norB (C4PIVTH_3906).
4. Nitrous oxide => Nitrogen. Nitrogen + 2 Ferricytochrome c + H2O <=> Nitrous oxide + 2 Ferrocytochrome c + 2 H+ (R02804, EC 1.7.2.4). Catalysed by nitrous-oxide reductase: nosZ (C4PIVTH_1849).

Name of this pathway: Nitrogen cycle - Thauera humireducens Piv1
KEGG pathway thau01310
Class: Pathway map

[Modules complete in this genome]
* Denitrification, nitrate => nitrogen (M00529)
